A KEGG organism pathway
Organism: Aureimonas sp. SA4125 (Prokaryotes > Bacteria > Alphaproteobacteria > Aureimonas)
Genes are placed on KEGG's reference pathway by orthology. The organism may not use every step.

## Reactions
trans-Cinnamate => cis-3-(3-Carboxyethenyl)-3,5-cyclohexadiene-1,2-diol. trans-Cinnamate + Oxygen + NADH + H+ <=> cis-3-(3-Carboxyethenyl)-3,5-cyclohexadiene-1,2-diol + NAD+ (R06783, EC 1.14.12.19). Catalysed by 3-phenylpropionate/trans-cinnamate dioxygenase ferredoxin reductase component: Sa4125_35220.
3,4-Dihydroxybenzoate => 3-Carboxy-cis,cis-muconate. 3,4-Dihydroxybenzoate + Oxygen <=> 3-Carboxy-cis,cis-muconate (R01631, EC 1.13.11.3). Catalysed by protocatechuate 3,4-dioxygenase, alpha subunit: pcaG (Sa4125_07070).
epsilon-Caprolactone => 6-Hydroxyhexanoic acid. epsilon-Caprolactone + H2O <=> 6-Hydroxyhexanoic acid (R03751, EC 3.1.1.17). Catalysed by gluconolactonase: Sa4125_44650.
Phenylpropanoate => cis-3-(Carboxy-ethyl)-3,5-cyclo-hexadiene-1,2-diol. Phenylpropanoate + Oxygen + NADH + H+ <=> cis-3-(Carboxy-ethyl)-3,5-cyclo-hexadiene-1,2-diol + NAD+ (R06782, EC 1.14.12.19). Catalysed by 3-phenylpropionate/trans-cinnamate dioxygenase ferredoxin reductase component: Sa4125_35220.
1-Hydroxymethylnaphthalene => 1-Naphthaldehyde. 1-Hydroxymethylnaphthalene + NAD+ <=> 1-Naphthaldehyde + NADH + H+ (R06917, EC 1.1.1.1). Catalysed by S-(hydroxymethyl)glutathione dehydrogenase / alcohol dehydrogenase: adhC (Sa4125_09980).
(2-Naphthyl)methanol => 2-Naphthaldehyde. (2-Naphthyl)methanol + NAD+ <=> 2-Naphthaldehyde + NADH + H+ (R06927, EC 1.1.1.1). Catalysed by S-(hydroxymethyl)glutathione dehydrogenase / alcohol dehydrogenase: adhC.

The pathway described above: Degradation of aromatic compounds - Aureimonas sp. SA4125
KEGG pathway auz01220
Class: Pathway map
